ipfasbml (Nexia23/Plasmodium_abs_FBA): Glycosylphosphatidylinositol(GPI)-anchor biosynthesis
Organism: Plasmodium falciparum 3D7
6 reactions and 9 genes.

1. R05916_c, EC 2.4.1.198
   1-Phosphatidyl-D-myo-inositol + UDP-N-acetylglucosamine <-> (GlcNAc)1(Ino-P)1 + UDP  (endoplasmic_reticulum)
   Genes: (PIGA and PF3D7_0935300) or (GPI1) or (PF3D7_0911000)

2. R05917_r, EC 3.5.1.89
   H2O + (GlcNAc)1(Ino-P)1 -> Acetate + (GlcN)1(Ino-P)1  (endoplasmic_reticulum)
   Genes: PIGL

3. R05919_c
   (GlcN)1(Ino(acyl)-P)1 + Dolichyl phosphate D-mannose <-> (GlcN)1(Ino(acyl)-P)1(Man)1 + Dolichyl phosphate  (endoplasmic_reticulum)
   Genes: PIGM

4. R05921_r, EC 2.4.1.-
   (GlcN)1(Ino(acyl)-P)1(Man)1(EtN)1(P)1 + Dolichyl phosphate D-mannose <-> (GlcN)1(Ino(acyl)-P)1(Man)2(EtN)1(P)1 + Dolichyl phosphate  (endoplasmic_reticulum)
   Genes: PF3D7_1247300

5. R05922_c, EC 2.4.1.-
   (GlcN)1(Ino(acyl)-P)1(Man)2(EtN)1(P)1 + Dolichyl phosphate D-mannose <-> (GlcN)1(Ino(acyl)-P)1(Man)3(EtN)1(P)1 + Dolichyl phosphate  (endoplasmic_reticulum)
   Genes: GPI10

6. R08107_r
   Phosphatidylethanolamine + (GlcN)1(Ino(acyl)-P)1(Man)3(EtN)1(P)1 <-> 1,2-Diacyl-sn-glycerol + (GlcN)1(Ino(acyl)-P)1(Man)3(EtN)2(P)2  (endoplasmic_reticulum)
   Genes: PIGO

Genes: PIGA, PF3D7_0935300, GPI1, PF3D7_0911000, PIGL, PIGM, PF3D7_1247300, GPI10, PIGO